One subsystem of AGORA2 Escherichia coli IHE3034, a genome-scale metabolic model of Escherichia coli IHE3034, version 2.01: 31 reactions and 35 genes.

- phosphate + Sucrose <-> D-Fructose + D-Glucose 1-phosphate in the cytosol. Glucosyltransferase IV, reversible (EC 2.4.1.-), encoded by WP_001351258.1.
- D-Arabinose 5-phosphate + H2O + Phosphoenolpyruvate <-> 3-Deoxy-D-manno-octulosonate 8-phosphate + phosphate in the cytosol. 3-deoxy-D-manno-octulosonic-acid 8-phosphate synthease, reversible (EC 2.5.1.55), encoded by ECOK1_RS07115.
- H2O + 3-Deoxy-D-manno-octulosonate 8-phosphate -> 3-Deoxy-D-manno-2-octulosonate + phosphate in the cytosol. 3-deoxy-manno-octulosonate-8-phosphatase (EC 3.1.3.45), encoded by ECOK1_RS18755.
- CTP + 3-Deoxy-D-manno-2-octulosonate -> CMP-3-deoxy-D-manno-octulosonate + Diphosphate in the cytosol. 3-deoxy-manno-octulosonate cytidylyltransferase (EC 2.7.7.38), encoded by (WP_000011611.1 or ECOK1_RS17450 or ECOK1_RS05065 or WP_000030755.1) or (WP_000922441.1 or ECOK1_RS08210 or ECOK1_RS00930).
- CMP-3-deoxy-D-manno-octulosonate + KDO-lipid IV(A) <-> CMP + H+ + KDO(2)-lipid IV(A) in the cytosol. 3-deoxy-D-manno-octulosonic acid transferase (EC 2.4.99.13), no gene assigned.
- Dodecanoyl-ACP (n-C12:0ACP) + KDO(2)-lipid IV(A) -> acyl carrier protein + KDO(2)-lipid IV(A) with laurate in the cytosol. Endotoxin Synthesis (lauroyl transferase) (EC 2.3.1.-), encoded by ECOK1_RS06000 or ECOK1_RS14080 or WP_001295958.1 or ECOK1_RS10295.
- KDO(2)-lipid IV(A) with laurate + Myristoyl-ACP (n-C14:0ACP) -> acyl carrier protein + KDO(2)-lipid (A) in the cytosol. Endotoxin Synthesis (myristoyl transferase) (EC 2.3.1.-), encoded by WP_001296141.1.
- ADP-L-glycero-D-manno-heptose + KDO(2)-lipid (A) -> ADP + H+ + heptosyl-kdo2-lipidA in the cytosol. heptosyltransferase I (LPS core synthesis) (EC 2.4.1.-), encoded by ECOK1_RS21015.
- ADP-L-glycero-D-manno-heptose + heptosyl-kdo2-lipidA -> ADP + H+ + heptosyl-heptosyl-kdo2-lipidA in the cytosol. heptosyltransferase II (LPS core synthesis) (EC 2.4.1.-), encoded by ECOK1_RS21010.
- ATP + heptosyl-heptosyl-kdo2-lipidA -> ADP + H+ + phospho-heptosyl-heptosyl-kdo2-lipidA in the cytosol. LPS heptose kinase I (LPS core synthesis) (EC 2.7.1.166), encoded by ECOK1_RS21050.
- ADP-L-glycero-D-manno-heptose + phospho-heptosyl-heptosyl-kdo2-lipidA -> ADP + H+ + heptosyl-phospho-heptosyl-heptosyl-kdo2-lipidA in the cytosol. heptosyltransferase III (LPS core synthesis) (EC 2.4.1.-), encoded by ECOK1_RS21060.
- ATP + heptosyl-phospho-heptosyl-heptosyl-kdo2-lipidA -> ADP + H+ + phospho-heptosyl-phospho-heptosyl-heptosyl-kdo2-lipidA in the cytosol. LPS heptose kinase II (LPS core synthesis) (EC 2.7.1.167), encoded by ECOK1_RS21035.
- CMP-3-deoxy-D-manno-octulosonate + phospho-heptosyl-phospho-heptosyl-heptosyl-kdo2-lipidA -> CMP + H+ + kdo-phospho-heptosyl-phospho-heptosyl-heptosyl-kdo2-lipidA in the cytosol. 3-deoxy-D-manno-octulosonic acid transferase III (LPS core biosynthesis) (EC 2.4.99.12), no gene assigned.
- dTDP-L-rhamnose + kdo-phospho-heptosyl-phospho-heptosyl-heptosyl-kdo2-lipidA -> dTDP + H+ + inner core oligosaccharide lipid A (E coli) in the cytosol. rhamnosyltransferase I (LPS core biosynthesis) (EC 2.4.1.-), no gene assigned.
- inner core oligosaccharide lipid A (E coli) + UDPglucose -> glucosyl-inner core oligosaccharide lipid A + H+ + UDP in the cytosol. glucosyltransferase I (LPS core synthesis) (EC 2.4.1.-), encoded by ECOK1_RS21055.
- glucosyl-inner core oligosaccharide lipid A + UDPglucose -> galactosyl-glucosyl-inner core oligosaccharide lipid A + H+ + UDP in the cytosol. galactosyltransferase I (LPS core synthesis) (EC 2.4.1.-), no gene assigned.
- galactosyl-glucosyl-inner core oligosaccharide lipid A + UDPglucose -> glucosyl-galactosyl-glucosyl-inner core oligosaccharide lipid A + H+ + UDP in the cytosol. glucosyltransferase II (LPS core synthesis) (EC 2.4.1.-), no gene assigned.
- glucosyl-galactosyl-glucosyl-inner core oligosaccharide lipid A + UDPglucose -> glucosyl-glucosyl-galactosyl-glucosyl-inner core oligosaccharide lipid A + H+ + UDP in the cytosol. glucosyltransferase III (LPS core synthesis) (EC 2.4.1.-), encoded by ECOK1_RS21030.
- ADP-L-glycero-D-manno-heptose + glucosyl-glucosyl-galactosyl-glucosyl-inner core oligosaccharide lipid A -> ADP + core oligosaccharide lipid A + H+ in the cytosol. heptosyltransferase IV (LPS core synthesis) (EC 2.4.1.56), no gene assigned.
- CMP-3-deoxy-D-manno-octulosonate + 2,3,23-Tetrakis(beta-hydroxymyristoyl)-D-glucosaminyl-1,6-beta-D-glucosamine 1,4-bisphosphate -> CMP + H+ + KDO-lipid IV(A) in the cytosol. 3-deoxy-D-manno-octulosonic acid transferase (EC 2.4.99.12), no gene assigned.
- Sedoheptulose 7-phosphate <-> D-Glycero-D-manno-heptose 7-phosphate in the cytosol. sedoheptulose 7-phosphate isomerase (reversible) (EC 5.3.1.-), no gene assigned.
- ATP + D-Glycero-D-manno-heptose 7-phosphate -> ADP + D-Glycero-D-manno-heptose 1,7-bisphosphate + H+ in the cytosol. D-glycero-D-manno-heptose 7-phosphate kinase (EC 2.7.1.167, 2.7.7.70), no gene assigned.
- D-Glycero-D-manno-heptose 1,7-bisphosphate + H2O -> D-Glycero-D-manno-heptose 1-phosphate + phosphate in the cytosol. D-glycero-D-manno-heptose 1,7-bisphosphate phosphatase (EC 3.1.3.82, 3.1.3.83), encoded by ECOK1_RS01060 or WP_014639481.1.
- ATP + D-Glycero-D-manno-heptose 1-phosphate + H+ -> ADP-D-glycero-D-manno-heptose + Diphosphate in the cytosol. D-glycero-D-manno-hepose 1-phosphate adenyltransferase (EC 2.7.1.167, 2.7.7.70), no gene assigned.
- ADP-D-glycero-D-manno-heptose -> ADP-L-glycero-D-manno-heptose in the cytosol. ADP-D-glycero-D-manno-heptose epimerase (EC 5.1.3.20), encoded by ECOK1_RS21005 or WP_001298082.1.
- dTDP-4-dehydro-6-deoxy-L-mannose(2-) + H+ + NADPH <-> dTDP-L-rhamnose + NADP+ in the cytosol. dTDP-4-dehydrorhamnose reductase, reversible (EC 1.1.1.133), encoded by ECOK1_RS11875 or ECOK1_RS11875.
- H2O + UDP-3-O-(3-hydroxytetradecanoyl)-N-acetylglucosamine -> Acetate + UDP-3-O-(3-hydroxytetradecanoyl)-D-glucosamine in the cytosol. UDP-3-O-acetylglucosamine deacetylase (EC 3.5.1.108), encoded by WP_000595482.1 or ECOK1_RS00520.
- (R)-3-Hydroxytetradecanoyl-[acyl-carrier protein] + UDP-3-O-(3-hydroxytetradecanoyl)-D-glucosamine -> acyl carrier protein + H+ + UDP-2,3-bis(3-hydroxytetradecanoyl)glucosamine in the cytosol. UDP-3-O-(3-hydroxymyristoyl)glucosamine acyltransferase (EC 2.3.1.191), encoded by ECOK1_RS00950.
- 2,3-Bis(3-hydroxytetradecanoyl)-beta-D-glucosaminyl 1-phosphate + UDP-2,3-bis(3-hydroxytetradecanoyl)glucosamine -> H+ + Lipid A Disaccharide + UDP in the cytosol. Lipid A disaccaride synthase (EC 2.4.1.182), encoded by WP_000139678.1 or ECOK1_RS00965.
- ATP + Lipid A Disaccharide -> ADP + H+ + 2,3,23-Tetrakis(beta-hydroxymyristoyl)-D-glucosaminyl-1,6-beta-D-glucosamine 1,4-bisphosphate in the cytosol. Tetraacyldisaccharide 4kinase (EC 2.7.1.130), encoded by WP_000570549.1 or ECOK1_RS05050.
- H2O + UDP-2,3-bis(3-hydroxytetradecanoyl)glucosamine -> 2 H+ + 2,3-Bis(3-hydroxytetradecanoyl)-beta-D-glucosaminyl 1-phosphate + UMP in the cytosol. UDP-sugar hydrolase (EC 3.6.1.45), encoded by ECOK1_RS02615.

Subsystem: Lipopolysaccharide biosynthesis